Alanine and aspartate metabolism in an organism or community that the file does not name
Subsystem of Aliivibrio_sp_A10_bc56_testmultiplegenomes (TheMEMOLab/SalmonMicrobialGenomeAtlas_SMGA), a genome-scale metabolic model of an organism or community that the file does not name. It holds 11 reactions and 14 genes.

1. Alanine glyoxylate aminotransferase (irreversible) (AGTi), EC 2.6.1.44
   L-alanine + glyoxylate => Glycine + Pyruvate  (cytosol)
   Genes: Aliivibrio_sp._A10_bc56__testmultiplegenomes.RAST.CDS.718

2. Alanine dehydrogenase (EC 1.4.1.1) (ALAD_R)
   L-alanine + H2O + NAD+ <=> H+ + NADH + Ammonium + Pyruvate  (cytosol)
   Genes: Aliivibrio_sp._A10_bc56__testmultiplegenomes.RAST.CDS.1989

3. Alanine Racemase (ALAR), EC 5.1.1.1
   L-alanine <=> D-alanine  (cytosol)
   Genes: Aliivibrio_sp._A10_bc56__testmultiplegenomes.RAST.CDS.1356 or Aliivibrio_sp._A10_bc56__testmultiplegenomes.RAST.CDS.30

4. D-alanine--D-alanine ligase (EC 6.3.2.4) (ALAALA)
   2 D-alanine + ATP => ADP + D-Alanyl-D-alanine + H+ + phosphate  (cytosol)
   Genes: Aliivibrio_sp._A10_bc56__testmultiplegenomes.RAST.CDS.3250

5. aspartase racemase (ASPR), EC 5.1.1.13
   D-aspartate <=> L-aspartate  (cytosol)
   Genes: Aliivibrio_sp._A10_bc56__testmultiplegenomes.RAST.CDS.30

6. Argininosuccinate Synthase (ARGSS), EC 6.3.4.5
   L-aspartate + ATP + L-citrulline => AMP + N(omega)-(L-Arginino)succinate + H+ + Diphosphate  (cytosol)
   Genes: Aliivibrio_sp._A10_bc56__testmultiplegenomes.RAST.CDS.796

7. Argininosuccinate Lyase (ARGSL), EC 4.3.2.1
   N(omega)-(L-Arginino)succinate <=> L-arginine + Fumarate  (cytosol)
   Genes: Aliivibrio_sp._A10_bc56__testmultiplegenomes.RAST.CDS.795 or Aliivibrio_sp._A10_bc56__testmultiplegenomes.RAST.CDS.1651

8. Asparagine Synthase (Glutamine-Hydrolysing) (ASNS1), EC 6.3.5.4
   L-aspartate + ATP + L-glutamine + H2O => AMP + L-asparagine + L-glutamate + H+ + Diphosphate  (cytosol)
   Genes: Aliivibrio_sp._A10_bc56__testmultiplegenomes.RAST.CDS.1881

9. L-Asparagine Amidohydrolase / Cyanoamino Acid Metabolism / Nitrogen Metabolism Ec:3.5.1.1 Ec:3.5.1.38 (r0127)
   L-asparagine + H2O => L-aspartate + Ammonium  (cytosol)
   Genes: Aliivibrio_sp._A10_bc56__testmultiplegenomes.RAST.CDS.132

10. L-aspartase (ASPT), EC 4.3.1.1
   L-aspartate => Fumarate + Ammonium  (cytosol)
   Genes: Aliivibrio_sp._A10_bc56__testmultiplegenomes.RAST.CDS.847

11. Aspartate Transaminase (ASPTA), EC 2.6.1.1
   2-Oxoglutarate + L-aspartate <=> L-glutamate + Oxaloacetate  (cytosol)
   Genes: Aliivibrio_sp._A10_bc56__testmultiplegenomes.RAST.CDS.2928 or (Aliivibrio_sp._A10_bc56__testmultiplegenomes.RAST.CDS.2649 or Aliivibrio_sp._A10_bc56__testmultiplegenomes.RAST.CDS.3768)

Genes: Aliivibrio_sp._A10_bc56__testmultiplegenomes.RAST.CDS.718, Aliivibrio_sp._A10_bc56__testmultiplegenomes.RAST.CDS.3250, Aliivibrio_sp._A10_bc56__testmultiplegenomes.RAST.CDS.1989, Aliivibrio_sp._A10_bc56__testmultiplegenomes.RAST.CDS.1356, Aliivibrio_sp._A10_bc56__testmultiplegenomes.RAST.CDS.30, Aliivibrio_sp._A10_bc56__testmultiplegenomes.RAST.CDS.795, Aliivibrio_sp._A10_bc56__testmultiplegenomes.RAST.CDS.1651, Aliivibrio_sp._A10_bc56__testmultiplegenomes.RAST.CDS.796, Aliivibrio_sp._A10_bc56__testmultiplegenomes.RAST.CDS.1881, Aliivibrio_sp._A10_bc56__testmultiplegenomes.RAST.CDS.847, Aliivibrio_sp._A10_bc56__testmultiplegenomes.RAST.CDS.2928, Aliivibrio_sp._A10_bc56__testmultiplegenomes.RAST.CDS.2649, Aliivibrio_sp._A10_bc56__testmultiplegenomes.RAST.CDS.3768, Aliivibrio_sp._A10_bc56__testmultiplegenomes.RAST.CDS.132